A KEGG organism pathway
Organism: Bacillus velezensis YAU B9601-Y2 (Prokaryotes > Bacteria > Bacilli > Bacillus) (part 8 of 8)
Projected from a reference pathway through KEGG orthologs, so not all of it need apply to this organism.

Further reactions:
  Glutathione disulfide <=> Glutathione. Hydrogen peroxide + 2 Glutathione <=> Glutathione disulfide + 2 H2O (R00274, EC 1.11.1.9). Catalysed by glutathione peroxidase: bsaA (BANAU_2110).
  Nitroalkane <=> Nitrite. Ethylnitronate + Oxygen + Reduced FMN <=> Acetaldehyde + Nitrite + FMN + H2O (R00025, EC 1.13.12.16). Catalysed by nitronate monooxygenase: yrpB (BANAU_3022).
  (R)-Malate <=> Pyruvate. (R)-Malate + NAD+ <=> Pyruvate + CO2 + NADH + H+ (R00215, EC 1.1.1.83). Catalysed by tartrate dehydrogenase/decarboxylase / D-malate dehydrogenase: ycsA (BANAU_0529).
  4-Hydroxy-2-oxoglutarate <=> Glyoxylate. 4-Hydroxy-2-oxoglutarate <=> Pyruvate + Glyoxylate (R00470, EC 4.1.3.42). Catalysed by 2-dehydro-3-deoxyphosphogluconate aldolase / (4S)-4-hydroxy-2-oxoglutarate aldolase: kdgA.
  L-Asparagine <=> L-Aspartate. L-Asparagine + H2O <=> L-Aspartate + Ammonia (R00485, EC 3.5.1.1). Catalysed by L-asparaginase: ansB1 (BANAU_0242), ansA (BANAU_2322).
  L-Asparagine <=> L-Aspartate. ATP + L-Aspartate + L-Glutamine + H2O <=> AMP + Diphosphate + L-Asparagine + L-Glutamate (R00578, EC 6.3.5.4). Catalysed by asparagine synthase (glutamine-hydrolysing): asnO (BANAU_0997), ansB5 (BANAU_2966).
  ITP <=> IMP. ITP + H2O <=> IMP + Diphosphate (R00720, EC 3.6.1.66). Catalysed by XTP/dITP diphosphohydrolase: ysnA.
  ITP <=> IDP. ATP + IDP <=> ADP + ITP (R00722, EC 2.7.4.6). Catalysed by nucleoside-diphosphate kinase: ndk.
  Ethanol <=> Acetaldehyde. Ethanol + NADP+ <=> Acetaldehyde + NADPH + H+ (R00746, EC 1.1.1.2). Catalysed by alcohol dehydrogenase (NADP+): adhA (BANAU_0493).
  Ethanol <=> Acetaldehyde. Ethanol + NAD+ <=> Acetaldehyde + NADH + H+ (R00754, EC 1.1.1.1). Catalysed by S-(hydroxymethyl)glutathione dehydrogenase / alcohol dehydrogenase: adhB1, adhB3; alcohol dehydrogenase, propanol-preferring: adh2.
  Maltose 6'-phosphate <=> D-Glucose 6-phosphate. H2O + Maltose 6'-phosphate <=> D-Glucose + D-Glucose 6-phosphate (R00838, EC 3.2.1.122). Catalysed by maltose-6'-phosphate glucosidase: glvA.
  D-Sorbitol <=> D-Fructose. D-Sorbitol + NAD+ <=> D-Fructose + NADH + H+ (R00875, EC 1.1.1.14). Catalysed by L-iditol 2-dehydrogenase: gutB.
  D-Ribose <=> D-Ribose 5-phosphate. ATP + D-Ribose <=> ADP + D-Ribose 5-phosphate (R01051, EC 2.7.1.15). Catalysed by ribokinase: rbsK (BANAU_3498).
  ADP-ribose <=> D-Ribose 5-phosphate. ADP-ribose + H2O <=> AMP + D-Ribose 5-phosphate (R01054, EC 3.6.1.13, 3.6.1.-). Catalysed by ADP-ribose diphosphatase: nudF1 (BANAU_2325).
  Butanoylphosphate <=> Butanoyl-CoA. Butanoyl-CoA + Orthophosphate <=> CoA + Butanoylphosphate (R01174, EC 2.3.1.19). Catalysed by phosphate butyryltransferase: ptb (BANAU_2389).
  2-Oxosuccinamate <=> Oxaloacetate. 2-Oxosuccinamate + H2O <=> Oxaloacetate + Ammonia (R00348, EC 3.5.1.3). Catalysed by omega-amidase: ykrU.
  Acyl-[acyl-carrier protein] <=> trans-2,3-Dehydroacyl-[acyl-carrier protein]. Acyl-[acyl-carrier protein] + NADP+ <=> trans-2,3-Dehydroacyl-[acyl-carrier protein] + NADPH + H+ (R01404, EC 1.3.1.10, 1.3.1.104). Catalysed by enoyl-[acyl-carrier protein] reductase I: fabI; enoyl-[acyl-carrier protein] reductase III: fabL.
  1,4-beta-D-Xylan <=> D-Xylose. D-Xylose + 1,4-beta-D-Xylan <=> 1,4-beta-D-Xylan + H2O (R01433, EC 3.2.1.37). Catalysed by xylan 1,4-beta-xylosidase: xynB (BANAU_1857).
  D-Xylose <=> D-Xylulose (R01432, EC 5.3.1.5). Catalysed by xylose isomerase: xylA.
  Cob(I)alamin <=> Cobamide coenzyme. ATP + Cob(I)alamin <=> Triphosphate + Cobamide coenzyme (R01492, EC 2.5.1.17). Catalysed by cob(I)alamin adenosyltransferase: yvqK.
  Deoxycytidine <=> dCMP. dCMP + H2O <=> Deoxycytidine + Orthophosphate (R01664, EC 3.1.3.5). Catalysed by 5'-nucleotidase: yhcR, yunD; 2',3'-cyclic-nucleotide 2'-phosphodiesterase / 3'-nucleotidase / 5'-nucleotidase: yfkN.
  Deoxycytidine <=> dCMP. ATP + Deoxycytidine <=> ADP + dCMP (R01666, EC 2.7.1.74). Catalysed by deoxyadenosine/deoxycytidine kinase: dck.
  Butanoylphosphate <=> Butanoic acid. ATP + Butanoic acid <=> ADP + Butanoylphosphate (R01688, EC 2.7.2.7). Catalysed by butyrate kinase: buk (BANAU_2387).
  Butanoic acid <=> Butanoyl-CoA. Butanoyl-CoA + Acetate <=> Butanoic acid + Acetyl-CoA (R01179, EC 2.8.3.8). Catalysed by acetate CoA/acetoacetate CoA-transferase alpha subunit: yodS; acetate CoA/acetoacetate CoA-transferase beta subunit: yodR.
  (R)-S-Lactoylglutathione <=> (R)-Lactate. (R)-S-Lactoylglutathione + H2O <=> Glutathione + (R)-Lactate (R01736, EC 3.1.2.6). Catalysed by hydroxyacylglutathione hydrolase: yqgX (BANAU_2464).
  2-Keto-D-gluconic acid <=> D-Gluconic acid. D-Gluconic acid + NADP+ <=> 2-Keto-D-gluconic acid + NADPH + H+ (R01739, EC 1.1.1.215). Catalysed by glyoxylate/hydroxypyruvate/2-ketogluconate reductase: yvcT.
  O-Acetyl-L-homoserine <=> L-Homoserine. Acetyl-CoA + L-Homoserine <=> CoA + O-Acetyl-L-homoserine (R01776, EC 2.3.1.31). Catalysed by homoserine O-succinyltransferase/O-acetyltransferase: metA.
  O-Acetyl-L-homoserine <=> L-Homocysteine. O-Acetyl-L-homoserine + Thiosulfate + Thioredoxin + H+ <=> L-Homocysteine + Sulfite + Thioredoxin disulfide + Acetate (R02026). Catalysed by cystathionine gamma-synthase: yjcI.
  Imidazole-4-acetaldehyde <=> Imidazole-4-acetate. Imidazole-4-acetaldehyde + NAD+ + H2O <=> Imidazole-4-acetate + NADH + H+ (R04065, EC 1.2.1.3). Catalysed by aldehyde dehydrogenase (NAD+): dhaS, ywdH, aldX.
  D-Mannitol 1-phosphate <=> D-Fructose 6-phosphate. D-Mannitol 1-phosphate + NAD+ <=> D-Fructose 6-phosphate + NADH + H+ (R00758, EC 1.1.1.17). Catalysed by mannitol-1-phosphate 5-dehydrogenase: mtlD (BANAU_0361).
  (S)-Lactaldehyde <=> Methylglyoxal. (S)-Lactaldehyde + NADP+ <=> Methylglyoxal + NADPH + H+ (R02260, EC 1.1.1.283). Catalysed by methylglyoxal/glyoxal reductase: ytbE (BANAU_2824), yvgN (BANAU_3247).
  (S)-Lactaldehyde <=> Methylglyoxal. (S)-Lactaldehyde + NAD+ <=> Methylglyoxal + NADH + H+ (R10715, EC 1.1.1.6). Catalysed by glycerol dehydrogenase: gldA.
  Nicotinamide-beta-riboside <=> Nicotinamide. Nicotinamide-beta-riboside + Orthophosphate <=> Nicotinamide + alpha-D-Ribose 1-phosphate (R02294, EC 2.4.2.1). Catalysed by purine-nucleoside phosphorylase: punA; purine-nucleoside phosphorylase: deoD2.
  Nicotinamide-beta-riboside <=> Nicotinamide D-ribonucleotide. Nicotinamide D-ribonucleotide + H2O <=> Nicotinamide-beta-riboside + Orthophosphate (R02323, EC 3.1.3.5). Catalysed by 5'-nucleotidase: yhcR, yunD; 2',3'-cyclic-nucleotide 2'-phosphodiesterase / 3'-nucleotidase / 5'-nucleotidase: yfkN.
  Nicotinamide D-ribonucleotide <=> NAD+. ATP + Nicotinamide D-ribonucleotide <=> Diphosphate + NAD+ (R00137, EC 2.7.7.18). Catalysed by nicotinate-nucleotide adenylyltransferase: nadD.
  Deoxycytidine <=> Deoxyuridine. Deoxycytidine + H2O <=> Deoxyuridine + Ammonia (R02485, EC 3.5.4.5). Catalysed by cytidine deaminase: cdd.
  Deoxyuridine <=> dUMP. ATP + Deoxyuridine <=> ADP + dUMP (R02099, EC 2.7.1.21). Catalysed by thymidine kinase: tdk.
  Deoxyuridine <=> dUMP. dUMP + H2O <=> Deoxyuridine + Orthophosphate (R02102, EC 3.1.3.5). Catalysed by 5'-nucleotidase: yhcR, yunD; 2',3'-cyclic-nucleotide 2'-phosphodiesterase / 3'-nucleotidase / 5'-nucleotidase: yfkN.
  Deoxyuridine <=> Uracil. Deoxyuridine + Orthophosphate <=> Uracil + 2-Deoxy-D-ribose 1-phosphate (R02484, EC 2.4.2.2, 2.4.2.1). Catalysed by pyrimidine-nucleoside phosphorylase: pdp; purine-nucleoside phosphorylase: punA; purine-nucleoside phosphorylase: deoD2.
  (R)-S-Lactoylglutathione <=> Methylglyoxal. (R)-S-Lactoylglutathione <=> Glutathione + Methylglyoxal (R02530, EC 4.4.1.5). Catalysed by lactoylglutathione lyase: yraH (BANAU_1139), ywbC (BANAU_3744), yyaH (BANAU_3967).
  Mannitol <=> D-Mannitol 1-phosphate. Protein N(pi)-phospho-L-histidine + Mannitol <=> Protein histidine + D-Mannitol 1-phosphate (R02704, EC 2.7.1.197). Catalysed by mannitol PTS system EIIA component: mtlF (BANAU_0360); mannitol PTS system EIICBA or EIICB component: mtlA (BANAU_0359).
  beta-D-Fructose 6-phosphate <=> alpha-D-Glucose 6-phosphate. alpha-D-Glucose 6-phosphate <=> beta-D-Fructose 6-phosphate (R02740, EC 5.3.1.9). Catalysed by glucose-6-phosphate isomerase: pgi.
  2-Deoxy-D-ribose 1-phosphate <=> 2-Deoxy-D-ribose 5-phosphate (R02749, EC 5.4.2.7). Catalysed by phosphopentomutase: drm.
  2-Deoxy-D-ribose 5-phosphate <=> D-Glyceraldehyde 3-phosphate. 2-Deoxy-D-ribose 5-phosphate <=> D-Glyceraldehyde 3-phosphate + Acetaldehyde (R01066, EC 4.1.2.4). Catalysed by deoxyribose-phosphate aldolase: deoC (BANAU_3830).
  2-Deoxy-D-ribose 5-phosphate <=> Deoxyribose. 2-Deoxy-D-ribose 5-phosphate + ADP <=> Deoxyribose + ATP (R02750, EC 2.7.1.15). Catalysed by ribokinase: rbsK.
  3-Oxoacyl-[acyl-carrier protein] <=> (3R)-3-Hydroxyacyl-[acyl-carrier protein]. (3R)-3-Hydroxyacyl-[acyl-carrier protein] + NADP+ <=> 3-Oxoacyl-[acyl-carrier protein] + NADPH + H+ (R02767, EC 1.1.1.100). Catalysed by 3-oxoacyl-[acyl-carrier protein] reductase: fabG1, fabG3, dfnC, fabG5, yvaG.
  (3R)-3-Hydroxyacyl-[acyl-carrier protein] <=> trans-2,3-Dehydroacyl-[acyl-carrier protein]. (3R)-3-Hydroxyacyl-[acyl-carrier protein] <=> trans-2,3-Dehydroacyl-[acyl-carrier protein] + H2O (R10208, EC 4.2.1.59). Catalysed by 3-hydroxyacyl-[acyl-carrier-protein] dehydratase: fabZ3.
  UDP-N-acetylmuramoyl-L-alanine <=> UDP-N-acetylmuramoyl-L-alanyl-D-glutamate. ATP + UDP-N-acetylmuramoyl-L-alanine + D-Glutamate <=> ADP + Orthophosphate + UDP-N-acetylmuramoyl-L-alanyl-D-glutamate (R02783, EC 6.3.2.9). Catalysed by UDP-N-acetylmuramoylalanine--D-glutamate ligase: murD (BANAU_1474).
  UDP-N-acetylmuramoyl-L-alanyl-gamma-D-glutamyl-L-lysine <=> UDPMurNAc(oyl-L-Ala-D-gamma-Glu-L-Lys-D-Ala-D-Ala). ATP + UDP-N-acetylmuramoyl-L-alanyl-gamma-D-glutamyl-L-lysine + D-Alanyl-D-alanine <=> ADP + Orthophosphate + UDPMurNAc(oyl-L-Ala-D-gamma-Glu-L-Lys-D-Ala-D-Ala) (R04573, EC 6.3.2.10). Catalysed by UDP-N-acetylmuramoyl-tripeptide--D-alanyl-D-alanine ligase: murF.
  UDPMurNAc(oyl-L-Ala-D-gamma-Glu-L-Lys-D-Ala-D-Ala) <=> MurAc(oyl-L-Ala-D-gamma-Glu-L-Lys-D-Ala-D-Ala)-diphospho-undecaprenol. UDPMurNAc(oyl-L-Ala-D-gamma-Glu-L-Lys-D-Ala-D-Ala) + di-trans,poly-cis-Undecaprenyl phosphate <=> UMP + MurAc(oyl-L-Ala-D-gamma-Glu-L-Lys-D-Ala-D-Ala)-diphospho-undecaprenol (R05629, EC 2.7.8.13). Catalysed by phospho-N-acetylmuramoyl-pentapeptide-transferase: mraY.
  MurAc(oyl-L-Ala-D-gamma-Glu-L-Lys-D-Ala-D-Ala)-diphospho-undecaprenol <=> Undecaprenyl-diphospho-N-acetylmuramoyl-(N-acetylglucosamine)-L-alanyl-gamma-D-glutamyl-L-lysyl-D-alanyl-D-alanine. MurAc(oyl-L-Ala-D-gamma-Glu-L-Lys-D-Ala-D-Ala)-diphospho-undecaprenol + UDP-N-acetyl-alpha-D-glucosamine <=> Undecaprenyl-diphospho-N-acetylmuramoyl-(N-acetylglucosamine)-L-alanyl-gamma-D-glutamyl-L-lysyl-D-alanyl-D-alanine + UDP (R05662, EC 2.4.1.227). Catalysed by UDP-N-acetylglucosamine--N-acetylmuramyl-(pentapeptide) pyrophosphoryl-undecaprenol N-acetylglucosamine transferase: murG.
  XTP <=> Xanthosine 5'-phosphate. XTP + H2O <=> Xanthosine 5'-phosphate + Diphosphate (R02720, EC 3.6.1.66). Catalysed by XTP/dITP diphosphohydrolase: ysnA.
  Pantetheine <=> Pantetheine 4'-phosphate. ATP + Pantetheine <=> ADP + Pantetheine 4'-phosphate (R02971, EC 2.7.1.33). Catalysed by type I pantothenate kinase: coaA; type III pantothenate kinase: yacB.
  3-Mercaptolactate <=> Mercaptopyruvate. 3-Mercaptolactate + NAD+ <=> Mercaptopyruvate + NADH + H+ (R03104, EC 1.1.1.27). Catalysed by L-lactate dehydrogenase: ldh.
  UDP-N-acetylmuramoyl-L-alanine <=> UDP-N-acetylmuramate. ATP + UDP-N-acetylmuramate + L-Alanine <=> ADP + Orthophosphate + UDP-N-acetylmuramoyl-L-alanine (R03193, EC 6.3.2.8). Catalysed by UDP-N-acetylmuramate--alanine ligase: murC (BANAU_2905).
  O-Acetyl-L-homoserine <=> L-Cystathionine. O-Acetyl-L-homoserine + L-Cysteine <=> L-Cystathionine + Acetate (R03217, EC 2.5.1.48). Catalysed by cystathionine gamma-synthase: yjcI.
  4-Trimethylammoniobutanal <=> 4-Trimethylammoniobutanoate. 4-Trimethylammoniobutanal + NAD+ + H2O <=> 4-Trimethylammoniobutanoate + NADH + H+ (R03283, EC 1.2.1.3). Catalysed by aldehyde dehydrogenase (NAD+): dhaS, ywdH, aldX.
  3-Hydroxyphenylacetate <=> 3,4-Dihydroxyphenylacetate. 3-Hydroxyphenylacetate + Oxygen + NADH + H+ <=> 3,4-Dihydroxyphenylacetate + NAD+ + H2O (R03299, EC 1.14.14.9). Catalysed by 4-hydroxyphenylacetate 3-monooxygenase: yoaI.
  2',3'-Cyclic AMP <=> 3'-AMP. 2',3'-Cyclic AMP + H2O <=> 3'-AMP (R03537, EC 3.1.4.16). Catalysed by 2',3'-cyclic-nucleotide 2'-phosphodiesterase / 3'-nucleotidase / 5'-nucleotidase: yfkN; 2',3'-cyclic-nucleotide 2'-phosphodiesterase: ymdB (BANAU_1652).
  3'-AMP <=> Adenosine. 3'-AMP + H2O <=> Adenosine + Orthophosphate (R01562, EC 3.1.3.6). Catalysed by 2',3'-cyclic-nucleotide 2'-phosphodiesterase / 3'-nucleotidase / 5'-nucleotidase: yfkN.
  2',3'-Cyclic UMP <=> 3'-UMP. 2',3'-Cyclic UMP + H2O <=> 3'-UMP (R03538, EC 3.1.4.16). Catalysed by 2',3'-cyclic-nucleotide 2'-phosphodiesterase / 3'-nucleotidase / 5'-nucleotidase: yfkN; 2',3'-cyclic-nucleotide 2'-phosphodiesterase: ymdB.
  3'-UMP <=> Uridine. 3'-UMP + H2O <=> Uridine + Orthophosphate (R01877, EC 3.1.3.6). Catalysed by 2',3'-cyclic-nucleotide 2'-phosphodiesterase / 3'-nucleotidase / 5'-nucleotidase: yfkN.
  Carbamate <=> Carbamoyl phosphate. ATP + Carbamate <=> ADP + Carbamoyl phosphate (R01395, EC 6.3.5.5). Catalysed by carbamoyl-phosphate synthase large subunit: carB1, carB3; carbamoyl-phosphate synthase small subunit: carA, pyrAA.
  D-Allose 6-phosphate <=> D-Allulose 6-phosphate (R09030, EC 5.3.1.6). Catalysed by ribose 5-phosphate isomerase B: ywlF.
  L-Selenocysteine <=> L-Alanine + Hydrogen selenide. L-Selenocysteine + Reduced acceptor <=> Hydrogen selenide + L-Alanine + Acceptor (R03599, EC 4.4.1.16). Catalysed by cysteine desulfurase / selenocysteine lyase: sufS (BANAU_3167).
  Phylloquinone <=> Phylloquinol. Phylloquinone + NADH + H+ <=> Phylloquinol + NAD+ (R03816, EC 1.6.5.2). Catalysed by NAD(P)H dehydrogenase (quinone): BANAU_0764; NAD(P)H dehydrogenase (quinone): yhcB.
  Glutaminyl-tRNA <=> L-Glutamyl-tRNA(Gln). Glutaminyl-tRNA + L-Glutamate + Orthophosphate + ADP <=> L-Glutamyl-tRNA(Gln) + L-Glutamine + ATP + H2O (R03905, EC 6.3.5.7). Catalysed by aspartyl-tRNA(Asn)/glutamyl-tRNA(Gln) amidotransferase subunit A: gatA (BANAU_0624); aspartyl-tRNA(Asn)/glutamyl-tRNA(Gln) amidotransferase subunit B: gatB (BANAU_0625); aspartyl-tRNA(Asn)/glutamyl-tRNA(Gln) amidotransferase subunit C: gatC (BANAU_0623).
  L-Glutamyl-tRNA(Gln) <=> L-Glutamate. ATP + L-Glutamate + tRNA(Gln) <=> AMP + Diphosphate + L-Glutamyl-tRNA(Gln) (R03651, EC 6.1.1.24). Catalysed by nondiscriminating glutamyl-tRNA synthetase: gltX.
  2',3'-Cyclic CMP <=> 3'-CMP. 2',3'-Cyclic CMP + H2O <=> 3'-CMP (R03929, EC 3.1.4.16). Catalysed by 2',3'-cyclic-nucleotide 2'-phosphodiesterase / 3'-nucleotidase / 5'-nucleotidase: yfkN; 2',3'-cyclic-nucleotide 2'-phosphodiesterase: ymdB.
  3'-CMP <=> Cytidine. 3'-CMP + H2O <=> Cytidine + Orthophosphate (R02370, EC 3.1.3.6). Catalysed by 2',3'-cyclic-nucleotide 2'-phosphodiesterase / 3'-nucleotidase / 5'-nucleotidase: yfkN.
  alpha-D-Galactosyl-(1->4)-beta-D-galactosyl-(1->4)-beta-D-glucosyl-(1<->1)-ceramide <=> Lactosylceramide. alpha-D-Galactosyl-(1->4)-beta-D-galactosyl-(1->4)-beta-D-glucosyl-(1<->1)-ceramide + H2O <=> D-Galactose + Lactosylceramide (R03618, EC 3.2.1.22). Catalysed by alpha-galactosidase: melA.
  5-Hydroxyindoleacetaldehyde <=> 5-Hydroxyindoleacetate. 5-Hydroxyindoleacetaldehyde + NAD+ + H2O <=> 5-Hydroxyindoleacetate + H+ + NADH (R04903, EC 1.2.1.3). Catalysed by aldehyde dehydrogenase (NAD+): dhaS, ywdH, aldX.
  L-Selenocysteine <=> L-Selenocystathionine. O-Phosphorylhomoserine + L-Selenocysteine <=> L-Selenocystathionine + Orthophosphate (R04944, EC 2.5.1.48). Catalysed by cystathionine gamma-synthase: yjcI.
  L-Selenocystathionine <=> Selenohomocysteine. L-Selenocystathionine + H2O <=> Selenohomocysteine + Ammonia + Pyruvate (R04941, EC 4.4.1.13). Catalysed by cysteine-S-conjugate beta-lyase: yjcJ; cysteine-S-conjugate beta-lyase: patB.
  Selenohomocysteine <=> L-Selenomethionine. Selenohomocysteine + 5-Methyltetrahydropteroyltri-L-glutamate <=> L-Selenomethionine + Tetrahydropteroyltri-L-glutamate (R09365, EC 2.1.1.13, 2.1.1.14). Catalysed by 5-methyltetrahydropteroyltriglutamate--homocysteine methyltransferase: metE; methionine synthase / methylenetetrahydrofolate reductase (NADH): yitJ.
  L-Selenomethionine <=> Selenomethionyl-tRNA(Met). ATP + L-Selenomethionine + tRNA(Met) <=> AMP + Diphosphate + Selenomethionyl-tRNA(Met) (R04773, EC 6.1.1.10). Catalysed by methionyl-tRNA synthetase: metS (BANAU_0038).
  L-Selenocysteine <=> L-Selenocystathionine. O-Succinyl-L-homoserine + L-Selenocysteine <=> L-Selenocystathionine + Succinate (R04946, EC 2.5.1.48). Catalysed by cystathionine gamma-synthase: yjcI.
  2',3'-Cyclic GMP <=> Guanosine 3'-phosphate. 2',3'-Cyclic GMP + H2O <=> Guanosine 3'-phosphate (R05135, EC 3.1.4.16). Catalysed by 2',3'-cyclic-nucleotide 2'-phosphodiesterase / 3'-nucleotidase / 5'-nucleotidase: yfkN; 2',3'-cyclic-nucleotide 2'-phosphodiesterase: ymdB.
  Guanosine 3'-phosphate <=> Guanosine. Guanosine 3'-phosphate + H2O <=> Guanosine + Orthophosphate (R02148, EC 3.1.3.6). Catalysed by 2',3'-cyclic-nucleotide 2'-phosphodiesterase / 3'-nucleotidase / 5'-nucleotidase: yfkN.
  trans-3-Chloroacrylic acid <=> trans-3-Chloroallyl aldehyde. trans-3-Chloroallyl aldehyde + H2O <=> trans-3-Chloroacrylic acid + 2 H+ (R05237, EC 1.2.1.3). Catalysed by aldehyde dehydrogenase (NAD+): dhaS, ywdH, aldX.
  trans-3-Chloroallyl aldehyde <=> trans-3-Chloro-2-propene-1-ol. trans-3-Chloro-2-propene-1-ol + NAD+ <=> trans-3-Chloroallyl aldehyde + NADH + H+ (R05233, EC 1.1.1.1). Catalysed by S-(hydroxymethyl)glutathione dehydrogenase / alcohol dehydrogenase: adhB1, adhB3; alcohol dehydrogenase, propanol-preferring: adh2.
  cis-3-Chloroacrylic acid <=> cis-3-Chloroallyl aldehyde. cis-3-Chloroallyl aldehyde + H2O <=> cis-3-Chloroacrylic acid + 2 H+ (R05238, EC 1.2.1.3). Catalysed by aldehyde dehydrogenase (NAD+): dhaS, ywdH, aldX.
  cis-3-Chloroallyl aldehyde <=> cis-3-Chloro-2-propene-1-ol. cis-3-Chloro-2-propene-1-ol + NAD+ <=> cis-3-Chloroallyl aldehyde + NADH + H+ (R05234, EC 1.1.1.1). Catalysed by S-(hydroxymethyl)glutathione dehydrogenase / alcohol dehydrogenase: adhB1, adhB3; alcohol dehydrogenase, propanol-preferring: adh2.
  Chloroacetic acid <=> Chloroacetaldehyde. Chloroacetaldehyde + NAD+ + H2O <=> Chloroacetic acid + NADH + H+ (R05286, EC 1.2.1.3). Catalysed by aldehyde dehydrogenase (NAD+): dhaS, ywdH, aldX.
  Chloroacetic acid <=> Glycolate. Chloroacetic acid + H2O <=> Glycolate + Hydrochloric acid (R05287, EC 3.8.1.2). Catalysed by 2-haloacid dehalogenase: yfnB (BANAU_0192).
  4-Chlorocatechol <=> 5-Chloro-2-hydroxymuconic semialdehyde. 4-Chlorocatechol + Oxygen <=> 5-Chloro-2-hydroxymuconic semialdehyde (R05406, EC 1.13.11.2). Catalysed by catechol 2,3-dioxygenase: yfiE.
  (R,R)-Tartaric acid <=> 2-Hydroxy-3-oxosuccinate. (R,R)-Tartaric acid + NAD+ <=> 2-Hydroxy-3-oxosuccinate + NADH + H+ (R06180, EC 1.1.1.93). Catalysed by tartrate dehydrogenase/decarboxylase / D-malate dehydrogenase: ycsA.
  (R)-Lipoate <=> Lipoyl-AMP. ATP + (R)-Lipoate <=> Diphosphate + Lipoyl-AMP (R07770, EC 6.3.1.20). Catalysed by lipoate---protein ligase: yhfJ.
  1D-chiro-Inositol <=> 1-Keto-D-chiro-inositol. 1D-chiro-Inositol + NAD+ <=> 1-Keto-D-chiro-inositol + NADH + H+ (R09951, EC 1.1.1.369). Catalysed by myo-inositol 2-dehydrogenase / D-chiro-inositol 1-dehydrogenase: iolG.
  1-Keto-D-chiro-inositol <=> 2,4,6/3,5-Pentahydroxycyclohexanone (R09952, EC 5.3.99.11). Catalysed by 2-keto-myo-inositol isomerase: iolI (BANAU_3854).
  scyllo-Inositol <=> 2,4,6/3,5-Pentahydroxycyclohexanone. scyllo-Inositol + NAD+ <=> 2,4,6/3,5-Pentahydroxycyclohexanone + NADH + H+ (R09953, EC 1.1.1.370). Catalysed by scyllo-inositol 2-dehydrogenase (NAD+): yisS (BANAU_1002).
  scyllo-Inositol <=> 2,4,6/3,5-Pentahydroxycyclohexanone. scyllo-Inositol + NADP+ <=> 2,4,6/3,5-Pentahydroxycyclohexanone + NADPH + H+ (R09954, EC 1.1.1.371, 1.1.1.-). Catalysed by scyllo-inositol 2-dehydrogenase (NADP+): yvaA (BANAU_3261); scyllo-inositol 2-dehydrogenase (NADP+): yulF (BANAU_3014).
  Propane-1,2-diol <=> Hydroxyacetone. Propane-1,2-diol + NAD+ <=> Hydroxyacetone + NADH + H+ (R10717, EC 1.1.1.6). Catalysed by glycerol dehydrogenase: gldA.
  (S)-2-Aminobutanoate <=> 2-Oxobutanoate. (S)-2-Aminobutanoate + 2-Oxoglutarate <=> 2-Oxobutanoate + L-Glutamate (R10991, EC 2.6.1.42). Catalysed by branched-chain amino acid aminotransferase: ywaA1, ywaA3.
  (R)-Lipoate <=> Enzyme N6-(lipoyl)lysine. ATP + (R)-Lipoate + [Lipoyl-carrier protein]-L-lysine <=> Protein N6-(lipoyl)lysine + AMP + Diphosphate (R11143, EC 6.3.1.20). Catalysed by lipoate---protein ligase: yhfJ.
  Isomaltose <=> D-Glucose. Isomaltose + H2O <=> alpha-D-Glucose + D-Glucose (R01718, EC 3.2.1.10). Catalysed by oligo-1,6-glucosidase: ycdG, malL.
  Oxamate <=> Oxalate. Oxamate + H2O <=> Oxalate + Ammonia (R11617, EC 3.5.1.126). Catalysed by oxamate amidohydrolase: ywrD.
  Acyl-[acyl-carrier protein] <=> Acyl phosphate. Acyl-[acyl-carrier protein] + Orthophosphate <=> Acyl phosphate + Acyl-carrier protein (R12240, EC 2.3.1.274). Catalysed by phosphate acyltransferase: plsX (BANAU_1541).
  (R)-Lipoate <=> Lipoylprotein. ATP + (R)-Lipoate + Glycine cleavage system H <=> Lipoylprotein + AMP + Diphosphate (R12433, EC 6.3.1.20). Catalysed by lipoate---protein ligase: yhfJ.
  Dihydrolipoate <=> Dihydrolipoyl-AMP. ATP + Dihydrolipoate <=> Dihydrolipoyl-AMP + Diphosphate (R12434). Catalysed by lipoate---protein ligase: yhfJ.
  Acyl-[acyl-carrier protein] + Malonyl-[acyl-carrier protein] <=> 3-Oxoacyl-[acyl-carrier protein] + CO2 + Acyl-carrier protein (R02768, EC 2.3.1.179). Catalysed by 3-oxoacyl-[acyl-carrier-protein] synthase II: fabFA, fabF.

Other genes on the map:
  atpB (BANAU_3592): F-type H+-transporting ATPase subunit a [K02108]
  atpF (BANAU_3590): F-type H+-transporting ATPase subunit b [K02109]
  atpE (BANAU_3591): F0F1 ATP synthase subunit C [K02110]
  atpA (BANAU_3588): F-type H+-transporting ATPase subunit alpha [K02111; EC 7.1.2.2, 7.2.2.1]
  atpD (BANAU_3586): F0F1 ATP synthase subunit beta [K02112; EC 7.1.2.2, 7.2.2.1]
  atpH (BANAU_3589): F0F1 ATP synthase subunit delta [K02113]
  atpC (BANAU_3585): F0F1 ATP synthase subunit epsilon [K02114]
  atpG (BANAU_3587): F0F1 ATP synthase subunit gamma [K02115]
  ctaD (BANAU_1444): cytochrome c oxidase subunit I [K02274; EC 7.1.1.9]
  ctaC (BANAU_1443): cytochrome c oxidase subunit II [K02275; EC 7.1.1.9]
  ctaE (BANAU_1445): cytochrome c oxidase subunit III [K02276; EC 7.1.1.9]
  ctaF (BANAU_1446): cytochrome caa3 oxidase (subunit IV) [K02277; EC 7.1.1.9]
  nagB (BANAU_3403): glucosamine-6-phosphate deaminase [K02564; EC 3.5.99.6]
  yjlD (BANAU_1171): NADH dehydrogenase [K03885; EC 1.6.5.9]
  yumB (BANAU_3104): NADH dehydrogenase [K03885; EC 1.6.5.9]
  yutJ (BANAU_3120): NADH dehydrogenase [K03885; EC 1.6.5.9]
  qcrA (BANAU_2223): menaquinol-cytochrome c reductase iron-sulfur subunit [K03886; EC 7.1.1.8]
  qcrB (BANAU_2222): cytochrome b6 [K03887; EC 7.1.1.8]
  qcrC (BANAU_2221): menaquinol-cytochrome c reductase cytochrome b/c subunit [K03888; EC 7.1.1.8]
  ponA (BANAU_2198): penicillin-binding protein 1A [K05366; EC 2.4.99.28, 3.4.16.4]
  dacA (BANAU_0010): D-alanyl-D-alanine carboxypeptidase (penicillin-binding protein 5/6) [K07258; EC 3.4.16.4]
  dacB (BANAU_2284): D-alanyl-D-alanine carboxypeptidase [K07258; EC 3.4.16.4]
  dacF (BANAU_2310): D-alanyl-D-alanine carboxypeptidase (penicillin-binding protein 5/6) [K07258; EC 3.4.16.4]
  dacC (BANAU_1973): D-alanyl-D-alanine carboxypeptidase / D-alanyl-D-alanine-endopeptidase (penicillin-binding protein 4) [K07259; EC 3.4.16.4, 3.4.21.-]
  yodJ (BANAU_2065): D-alanyl-D-alanine carboxypeptidase [K07260; EC 3.4.17.14]
  spoVD (BANAU_1471): stage V sporulation protein D (sporulation-specific penicillin-binding protein) [K08384]
  pbpB (BANAU_1470): penicillin-binding protein 2B [K08724]
  pbpF (BANAU_0939): penicillin-binding protein [K12555; EC 2.4.99.28, 3.4.16.4]
  pbpD (BANAU_3048): Penicillin-binding protein 4 PBP 4 [K18770; EC 2.4.99.28, 3.4.16.4]
  ywhE (BANAU_3646): penicillin-binding protein [K21464; EC 2.4.99.28, 3.4.16.4]
  pbpA (BANAU_2482): penicillin-binding protein [K21465]
  pbpH (BANAU_1311): Penicillin-binding protein 2B [K21466]
  ybbE (BANAU_0171): hypothetical protein [K21469; EC 3.4.16.4]

Name of this pathway: Metabolic pathways - Bacillus velezensis YAU B9601-Y2
KEGG pathway bya01100

Modules complete in this genome:
  Valine/isoleucine biosynthesis, pyruvate => valine / 2-oxobutanoate => isoleucine (M00019)
  Serine biosynthesis, glycerate-3P => serine (M00020)
  Cysteine biosynthesis, serine => cysteine (M00021)
  Shikimate pathway, phosphoenolpyruvate + erythrose-4P => chorismate (M00022)
  Riboflavin biosynthesis, plants and bacteria, GTP => riboflavin/FMN/FAD (M00125)
  Tetrahydrofolate biosynthesis, GTP => THF (M00126)
  C10-C20 isoprenoid biosynthesis, bacteria (M00364)
  Histidine biosynthesis, PRPP => histidine (M00026)
  Ornithine biosynthesis, glutamate => ornithine (M00028)
  De novo purine biosynthesis, PRPP + glutamine => IMP (M00048)
  Adenine ribonucleotide biosynthesis, IMP => ADP,ATP (M00049)
  Guanine ribonucleotide biosynthesis, IMP => GDP,GTP (M00050)
  Pyrimidine ribonucleotide biosynthesis, UMP => UDP/UTP,CDP/CTP (M00052)
  Deoxyribonucleotide biosynthesis, ADP/GDP/CDP/UDP => dATP/dGTP/dCTP/dUTP (M00053)
  Methionine salvage pathway (M00034)
  beta-Oxidation, acyl-CoA synthesis (M00086)
  Polyamine biosynthesis, arginine => agmatine => putrescine => spermidine (M00133)
  Formaldehyde assimilation, ribulose monophosphate pathway (M00345)
  Histidine degradation, histidine => N-formiminoglutamate => glutamate (M00045)
  Citrate cycle, first carbon oxidation, oxaloacetate => 2-oxoglutarate (M00010)
  Citrate cycle, second carbon oxidation, 2-oxoglutarate => oxaloacetate (M00011)
  Glycolysis, core module involving three-carbon compounds (M00002)
  Gluconeogenesis, oxaloacetate => fructose-6P (M00003)
  Pentose phosphate pathway (Pentose phosphate cycle) (M00004)
  PRPP biosynthesis, ribose-5P => PRPP (M00005)
  Pentose phosphate pathway, oxidative phase, glucose-6P => ribulose-5P (M00006)
  Glycolysis (Embden-Meyerhof pathway), glucose => pyruvate (M00001)
  NAD biosynthesis, aspartate => quinolinate => NAD (M00115)
  Menaquinone biosynthesis, chorismate (+ polyprenyl-PP) => menaquinol (M00116)
  Pantothenate biosynthesis, valine/L-aspartate => pantothenate (M00119)
  Lysine biosynthesis, acetyl-DAP pathway, aspartate => lysine (M00525)
  Pentose phosphate pathway, non-oxidative phase, fructose-6P => ribose-5P (M00007)
  Citrate cycle (TCA cycle, Krebs cycle) (M00009)
  Proline biosynthesis, glutamate => proline (M00015)
  Methionine biosynthesis, aspartate => homoserine => methionine (M00017)
  Threonine biosynthesis, aspartate => homoserine => threonine (M00018)
  Coenzyme A biosynthesis, pantothenate => CoA (M00120)
  Biotin biosynthesis, pimeloyl-ACP/CoA => biotin (M00123)
  C5 isoprenoid biosynthesis, non-mevalonate pathway (M00096)
  Assimilatory sulfate reduction, sulfate => H2S (M00176)
  Cytochrome bc1 complex respiratory unit (M00151)
  Cytochrome c oxidase, prokaryotes (M00155)
  UDP-Glc biosynthesis, Glc => UDP-Glc (M00549)
  Betaine biosynthesis, choline => betaine (M00555)
  Glycine cleavage system (M00621)
  Galactose degradation, Leloir pathway, galactose => alpha-D-glucose-1P (M00632)
  Cytochrome aa3-600 menaquinol oxidase (M00416)
  Assimilatory nitrate reduction, nitrate => ammonia (M00531)
  UDP-Gal biosynthesis, Gal => UDP-Gal (M00554)
  Isoleucine biosynthesis, threonine => 2-oxobutanoate => isoleucine (M00570)
  Galacturonate degradation, bacteria, galacturonate => pyruvate + glyceraldehyde-3P (M00631)
  F-type ATPase, prokaryotes and chloroplasts (M00157)
  Biotin biosynthesis, BioI pathway, long-chain-acyl-ACP => pimeloyl-ACP => biotin (M00573)
  Biotin biosynthesis, BioW pathway, pimelate => pimeloyl-CoA => biotin (M00577)
  Phosphate acetyltransferase-acetate kinase pathway, acetyl-CoA => acetate (M00579)
  Leucine biosynthesis, 2-oxoisovalerate => 2-oxoisocaproate (M00432)
  Fatty acid biosynthesis, initiation (M00082)
  Fatty acid biosynthesis, elongation (M00083)
  Pyruvate oxidation, pyruvate => acetyl-CoA (M00307)
  Cysteine biosynthesis, methionine => cysteine (M00609)
  Phosphatidylethanolamine (PE) biosynthesis, PA => PS => PE (M00093)
  Arginine biosynthesis, ornithine => arginine (M00844)
  Siroheme biosynthesis, glutamyl-tRNA => siroheme (M00846)
  dTDP-L-Rha biosynthesis, Glc-1P => dTDP-L-Rha (M00793)
  Bacilysin biosynthesis, prephenate => bacilysin (M00787)
  Lipoic acid biosynthesis, animals and bacteria, octanoyl-ACP => dihydrolipoyl-H => dihydrolipoyl-E2 (M00883)
  Molybdenum cofactor biosynthesis, GTP => molybdenum cofactor (M00880)
  Pyrimidine deoxyribonucleotide biosynthesis, UDP => dTTP (M00938)
  Proline degradation, proline => glutamate (M00970)
  Proline metabolism (M00972)
  Heme biosynthesis, bacteria, glutamyl-tRNA => coproporphyrin III => heme (M00926)
  UDP-GlcNAc biosynthesis, prokaryotes, Fru-6P => UDP-GlcNAc (M00909)
  Pyridoxal phosphate biosynthesis, R5P + glyceraldehyde-3P + glutamine => pyridoxal-P (M00916)
  Thiamine salvage pathway, HMP/HET => TMP (M00899)
  Thiamine biosynthesis, prokaryotes, AIR (+ DXP/glycine) => TMP/TPP (M00895)
  UDP-MurNAc biosynthesis, Fru-6P => UDP-MurNAc (M00995)
  PreQ1 biosynthesis, GTP => 7-Aminomethyl-7-deazaguanine (M00988)
  Methylcitrate cycle (M00982)

Related pathways:
  Glycolysis / Gluconeogenesis; Citrate cycle (TCA cycle); Pentose phosphate pathway; Pentose and glucuronate interconversions; Fructose and mannose metabolism; Galactose metabolism; Ascorbate and aldarate metabolism; Fatty acid biosynthesis; Fatty acid degradation; Ubiquinone and other terpenoid-quinone biosynthesis; Oxidative phosphorylation; Arginine biosynthesis; Purine metabolism; Pyrimidine metabolism; Alanine, aspartate and glutamate metabolism; Glycine, serine and threonine metabolism; Monobactam biosynthesis; Cysteine and methionine metabolism; Valine, leucine and isoleucine degradation; Valine, leucine and isoleucine biosynthesis; Lysine biosynthesis; Lysine degradation; Penicillin and cephalosporin biosynthesis; Arginine and proline metabolism; Carbapenem biosynthesis; Histidine metabolism; Tyrosine metabolism; Phenylalanine metabolism; Chlorocyclohexane and chlorobenzene degradation; Benzoate degradation; Tryptophan metabolism; Phenylalanine, tyrosine and tryptophan biosynthesis; Novobiocin biosynthesis; beta-Alanine metabolism; Taurine and hypotaurine metabolism; Selenocompound metabolism; Cyanoamino acid metabolism; D-Amino acid metabolism; Glutathione metabolism; Starch and sucrose metabolism; Other glycan degradation; Amino sugar and nucleotide sugar metabolism; Streptomycin biosynthesis; Polyketide sugar unit biosynthesis; Acarbose and validamycin biosynthesis; O-Antigen nucleotide sugar biosynthesis; O-Antigen repeat unit biosynthesis; Exopolysaccharide biosynthesis; Peptidoglycan biosynthesis; Teichoic acid biosynthesis; Glycerolipid metabolism; Inositol phosphate metabolism; Glycerophospholipid metabolism; alpha-Linolenic acid metabolism; Sphingolipid metabolism; Pyruvate metabolism; Xylene degradation; Chloroalkane and chloroalkene degradation; Naphthalene degradation; Aminobenzoate degradation; Glyoxylate and dicarboxylate metabolism; Propanoate metabolism; Butanoate metabolism; C5-Branched dibasic acid metabolism; One carbon pool by folate; Methane metabolism; Thiamine metabolism; Riboflavin metabolism; Vitamin B6 metabolism; Nicotinate and nicotinamide metabolism; Pantothenate and CoA biosynthesis; Biotin metabolism; Lipoic acid metabolism; Folate biosynthesis; Porphyrin metabolism; Terpenoid backbone biosynthesis; Carotenoid biosynthesis; Pinene, camphor and geraniol degradation; Nitrogen metabolism; Sulfur metabolism; Biosynthesis of various antibiotics; Biosynthesis of various plant secondary metabolites; Biosynthesis of siderophore group nonribosomal peptides
